Pathway: Nucleotide metabolism - Streptococcus ruminicola
KEGG pathway srum01232
Organism: Streptococcus ruminicola (Prokaryotes > Bacteria > Bacilli > Streptococcus)
The steps and any description are KEGG's general ones. This genome's genes are matched to them by orthology.
Class: Pathway map

[Deoxyribonucleotide biosynthesis, ADP/GDP/CDP/UDP => dATP/dGTP/dCTP/dUTP (module M00053, complete in this genome)]
1. ADP => dADP. dADP + Thioredoxin disulfide + H2O <=> Thioredoxin + ADP (R02017, EC 1.17.4.1). Catalysed by ribonucleoside-diphosphate reductase alpha chain: nrdE (GPZ88_07505); ribonucleoside-diphosphate reductase beta chain: nrdF (GPZ88_07500).
2. dADP <=> dATP. ATP + dADP <=> ADP + dATP (R01137, EC 2.7.4.6). Catalysed by nucleoside-diphosphate kinase: GPZ88_00590.
3. New starting compound: GDP => dGDP. dGDP + Thioredoxin disulfide + H2O <=> GDP + Thioredoxin (R02019, EC 1.17.4.1). Catalysed by ribonucleoside-diphosphate reductase alpha chain: nrdE; ribonucleoside-diphosphate reductase beta chain: nrdF.
4. dGDP <=> dGTP. ATP + dGDP <=> ADP + dGTP (R01857, EC 2.7.4.6). Catalysed by nucleoside-diphosphate kinase: GPZ88_00590.
5. New starting compound: CDP => dCDP. dCDP + Thioredoxin disulfide + H2O <=> Thioredoxin + CDP (R02024, EC 1.17.4.1). Catalysed by ribonucleoside-diphosphate reductase alpha chain: nrdE; ribonucleoside-diphosphate reductase beta chain: nrdF.
6. dCDP <=> dCTP. ATP + dCDP <=> ADP + dCTP (R02326, EC 2.7.4.6). Catalysed by nucleoside-diphosphate kinase: GPZ88_00590.
7. New starting compound: UDP <=> dUDP. dUDP + Thioredoxin disulfide + H2O <=> Thioredoxin + UDP (R02018, EC 1.17.4.1). Catalysed by ribonucleoside-diphosphate reductase alpha chain: nrdE; ribonucleoside-diphosphate reductase beta chain: nrdF.
8. dUDP <=> dUTP. ATP + dUDP <=> ADP + dUTP (R02331, EC 2.7.4.6). Catalysed by nucleoside-diphosphate kinase: GPZ88_00590.

[Pyrimidine deoxyribonucleotide biosynthesis, UDP => dTTP (module M00938, complete in this genome)]
1. UDP <=> dUDP. Reaction R02018 (nrdE, nrdF), as in step 7 of module M00053.
2. dUDP <=> dUTP. Reaction R02331 (GPZ88_00590), as in step 8 of module M00053.
3. dUTP => dUMP. dUTP + H2O <=> dUMP + Diphosphate (R02100, EC 3.6.1.23). Catalysed by dUTP diphosphatase: GPZ88_03610.
4. dUMP => dTMP. dUMP + 5,10-Methylenetetrahydrofolate <=> Dihydrofolate + dTMP (R02101, EC 2.1.1.45). Catalysed by thymidylate synthase: GPZ88_09640.
5. dTMP => dTDP. ATP + dTMP <=> ADP + dTDP (R02094, EC 2.7.4.9). Catalysed by dTMP kinase: GPZ88_02170.
6. dTDP <=> dTTP. ATP + dTDP <=> ADP + dTTP (R02093, EC 2.7.4.6). Catalysed by nucleoside-diphosphate kinase: GPZ88_00590.

[Guanine ribonucleotide biosynthesis, IMP => GDP,GTP (module M00050, complete in this genome)]
1. IMP => Xanthosine 5'-phosphate. IMP + NAD+ + H2O <=> Xanthosine 5'-phosphate + NADH + H+ (R01130, EC 1.1.1.205). Catalysed by IMP dehydrogenase: guaB (GPZ88_04275).
2. Xanthosine 5'-phosphate => GMP. ATP + Xanthosine 5'-phosphate + Ammonia <=> AMP + Diphosphate + GMP (R01230, EC 6.3.5.2). Catalysed by GMP synthase (glutamine-hydrolysing): guaA (GPZ88_08685). Alternatively: ATP + Xanthosine 5'-phosphate + L-Glutamine + H2O <=> AMP + Diphosphate + GMP + L-Glutamate (R01231, EC 6.3.5.2). Catalysed by GMP synthase (glutamine-hydrolysing): guaA.
3. GMP <=> GDP. ATP + GMP <=> ADP + GDP (R00332, EC 2.7.4.8). Catalysed by guanylate kinase: GPZ88_06625.
4. GDP <=> GTP. ATP + GDP <=> ADP + GTP (R00330, EC 2.7.4.6). Catalysed by nucleoside-diphosphate kinase: GPZ88_00590.

[Pyrimidine ribonucleotide biosynthesis, UMP => UDP/UTP,CDP/CTP (module M00052, complete in this genome)]
1. UMP <=> UDP. ATP + UMP <=> ADP + UDP (R00158, EC 2.7.4.22). Catalysed by uridylate kinase: GPZ88_01970.
2. UDP <=> UTP. ATP + UDP <=> ADP + UTP (R00156, EC 2.7.4.6). Catalysed by nucleoside-diphosphate kinase: GPZ88_00590.
3. UTP => CTP. ATP + UTP + Ammonia <=> ADP + Orthophosphate + CTP (R00571, EC 6.3.4.2). Catalysed by CTP synthase: GPZ88_05995. Alternatively: ATP + UTP + L-Glutamine + H2O <=> ADP + Orthophosphate + CTP + L-Glutamate (R00573, EC 6.3.4.2). Catalysed by CTP synthase: GPZ88_05995.
4. CTP <=> CDP. ATP + CDP <=> ADP + CTP (R00570, EC 2.7.4.6). Catalysed by nucleoside-diphosphate kinase: GPZ88_00590.

[Adenine ribonucleotide biosynthesis, IMP => ADP,ATP (module M00049, complete in this genome)]
1. IMP => N6-(1,2-Dicarboxyethyl)-AMP. GTP + IMP + L-Aspartate <=> GDP + Orthophosphate + N6-(1,2-Dicarboxyethyl)-AMP (R01135, EC 6.3.4.4). Catalysed by adenylosuccinate synthase: GPZ88_03755.
2. N6-(1,2-Dicarboxyethyl)-AMP => AMP. N6-(1,2-Dicarboxyethyl)-AMP <=> Fumarate + AMP (R01083, EC 4.3.2.2). Catalysed by adenylosuccinate lyase: purB (GPZ88_04675).
3. AMP <=> ADP. ATP + AMP <=> 2 ADP (R00127, EC 2.7.4.3). Catalysed by adenylate kinase: GPZ88_04835.
4. ADP <=> ATP. ATP + NDP <=> ADP + Nucleoside triphosphate (R00331, EC 2.7.4.6). Catalysed by nucleoside-diphosphate kinase: GPZ88_00590.

[Further reactions]
  Adenosine => Inosine. Adenosine + H2O <=> Inosine + Ammonia (R01560, EC 3.5.4.4). Catalysed by adenosine deaminase: GPZ88_01300.
  Inosine <=> Hypoxanthine. Inosine + Orthophosphate <=> Hypoxanthine + alpha-D-Ribose 1-phosphate (R01863, EC 2.4.2.1). Catalysed by purine-nucleoside phosphorylase: GPZ88_08105; purine-nucleoside phosphorylase: deoD (GPZ88_08115).
  Guanosine <=> Guanine. Guanosine + Orthophosphate <=> Guanine + alpha-D-Ribose 1-phosphate (R02147, EC 2.4.2.1). Catalysed by purine-nucleoside phosphorylase: GPZ88_08105; purine-nucleoside phosphorylase: deoD.
  Adenine <=> AMP. AMP + Diphosphate <=> Adenine + 5-Phospho-alpha-D-ribose 1-diphosphate (R00190, EC 2.4.2.7). Catalysed by adenine phosphoribosyltransferase: GPZ88_07810.
  Hypoxanthine => IMP. IMP + Diphosphate <=> Hypoxanthine + 5-Phospho-alpha-D-ribose 1-diphosphate (R01132, EC 2.4.2.8). Catalysed by hypoxanthine phosphoribosyltransferase: hpt (GPZ88_04395).
  GMP => IMP. IMP + Ammonia + NADP+ <=> GMP + NADPH + H+ (R01134, EC 1.7.1.7). Catalysed by GMP reductase: guaC (GPZ88_08505).
  Deoxyguanosine <=> Guanine. Deoxyguanosine + Orthophosphate <=> Guanine + 2-Deoxy-D-ribose 1-phosphate (R01969, EC 2.4.2.1). Catalysed by purine-nucleoside phosphorylase: GPZ88_08105; purine-nucleoside phosphorylase: deoD.
  Guanine => GMP. GMP + Diphosphate <=> Guanine + 5-Phospho-alpha-D-ribose 1-diphosphate (R01229, EC 2.4.2.22, 2.4.2.8). Catalysed by hypoxanthine phosphoribosyltransferase: hpt; xanthine phosphoribosyltransferase: GPZ88_08510.
  dGMP <=> dGDP. ATP + dGMP <=> ADP + dGDP (R02090, EC 2.7.4.8). Catalysed by guanylate kinase: GPZ88_06625.
  Uracil => UMP. UMP + Diphosphate <=> Uracil + 5-Phospho-alpha-D-ribose 1-diphosphate (R00966, EC 2.4.2.9). Catalysed by uracil phosphoribosyltransferase: GPZ88_02230; pyrimidine operon attenuation protein / uracil phosphoribosyltransferase: pyrR (GPZ88_00095).
  UMP => Uridine. UMP + H2O <=> Uridine + Orthophosphate (R00963, EC 3.1.3.-). Catalysed by pyrimidine 5'-nucleotidase: GPZ88_08040.
  Uridine => UMP. ATP + Uridine <=> ADP + UMP (R00964, EC 2.7.1.48). Catalysed by uridine kinase: GPZ88_07565.
  Uridine => UMP. GTP + Uridine <=> GDP + UMP (R00968, EC 2.7.1.48). Catalysed by uridine kinase: GPZ88_07565.
  CMP => Cytidine. CMP + H2O <=> Cytidine + Orthophosphate (R00511, EC 3.1.3.-). Catalysed by pyrimidine 5'-nucleotidase: GPZ88_08040.
  Cytidine => CMP. ATP + Cytidine <=> ADP + CMP (R00513, EC 2.7.1.48). Catalysed by uridine kinase: GPZ88_07565.
  CMP <=> CDP. ATP + CMP <=> ADP + CDP (R00512, EC 2.7.4.25). Catalysed by CMP/dCMP kinase: GPZ88_00220.
  Cytidine => CMP. GTP + Cytidine <=> GDP + CMP (R00517, EC 2.7.1.48). Catalysed by uridine kinase: GPZ88_07565.
  dCMP => dUMP. dCMP + H2O <=> dUMP + Ammonia (R01663, EC 3.5.4.12). Catalysed by dCMP deaminase: GPZ88_02840.
  dUMP => dUDP. ATP + dUMP <=> ADP + dUDP (R02098, EC 2.7.4.9). Catalysed by dTMP kinase: GPZ88_02170.
  dUMP => Deoxyuridine. dUMP + H2O <=> Deoxyuridine + Orthophosphate (R02102, EC 3.1.3.-). Catalysed by pyrimidine 5'-nucleotidase: GPZ88_08040.
  Deoxyuridine => dUMP. ATP + Deoxyuridine <=> ADP + dUMP (R02099, EC 2.7.1.21). Catalysed by thymidine kinase: GPZ88_08535.
  dCMP => Deoxycytidine. dCMP + H2O <=> Deoxycytidine + Orthophosphate (R01664, EC 3.1.3.-). Catalysed by pyrimidine 5'-nucleotidase: GPZ88_08040.
  dCMP <=> dCDP. ATP + dCMP <=> ADP + dCDP (R01665, EC 2.7.4.25). Catalysed by CMP/dCMP kinase: GPZ88_00220.
  dTMP => Thymidine. dTMP + H2O <=> Thymidine + Orthophosphate (R01569, EC 3.1.3.-). Catalysed by pyrimidine 5'-nucleotidase: GPZ88_08040.
  Thymidine => dTMP. ATP + Thymidine <=> ADP + dTMP (R01567, EC 2.7.1.21). Catalysed by thymidine kinase: GPZ88_08535.
  Adenosine <=> Adenine. Adenosine + Orthophosphate <=> Adenine + alpha-D-Ribose 1-phosphate (R01561, EC 2.4.2.1). Catalysed by purine-nucleoside phosphorylase: GPZ88_08105; purine-nucleoside phosphorylase: deoD.
  Xanthine => Xanthosine 5'-phosphate. Xanthosine 5'-phosphate + Diphosphate <=> Xanthine + 5-Phospho-alpha-D-ribose 1-diphosphate (R02142, EC 2.4.2.22, 2.4.2.8). Catalysed by hypoxanthine phosphoribosyltransferase: hpt; xanthine phosphoribosyltransferase: GPZ88_08510.
  Xanthosine <=> Xanthine. Xanthosine + Orthophosphate <=> Xanthine + alpha-D-Ribose 1-phosphate (R02297, EC 2.4.2.1). Catalysed by purine-nucleoside phosphorylase: GPZ88_08105; purine-nucleoside phosphorylase: deoD.
  ATP => dATP. ATP + Formate <=> dATP + CO2 + H2O (R11634, EC 1.1.98.6). Catalysed by ribonucleoside-triphosphate reductase (formate): nrdD (GPZ88_03890).
  GTP => dGTP. GTP + Formate <=> dGTP + CO2 + H2O (R11633, EC 1.1.98.6). Catalysed by ribonucleoside-triphosphate reductase (formate): nrdD.
  UTP => dUTP. UTP + Formate <=> dUTP + CO2 + H2O (R11635, EC 1.1.98.6). Catalysed by ribonucleoside-triphosphate reductase (formate): nrdD.
  CTP => dCTP. CTP + Formate <=> dCTP + CO2 + H2O (R11636, EC 1.1.98.6). Catalysed by ribonucleoside-triphosphate reductase (formate): nrdD.
  XTP => Xanthosine 5'-phosphate. XTP + H2O <=> Xanthosine 5'-phosphate + Diphosphate (R02720, EC 3.6.1.66). Catalysed by XTP/dITP diphosphohydrolase: GPZ88_02410.
  dIDP <=> dITP. ATP + dIDP <=> ADP + dITP (R03530, EC 2.7.4.6). Catalysed by nucleoside-diphosphate kinase: GPZ88_00590.
  dITP => 2'-Deoxyinosine 5'-phosphate. dITP + H2O <=> 2'-Deoxyinosine 5'-phosphate + Diphosphate (R03531, EC 3.6.1.66). Catalysed by XTP/dITP diphosphohydrolase: GPZ88_02410.
  Deoxyinosine <=> Hypoxanthine. Deoxyinosine + Orthophosphate <=> Hypoxanthine + 2-Deoxy-D-ribose 1-phosphate (R02748, EC 2.4.2.1). Catalysed by purine-nucleoside phosphorylase: GPZ88_08105; purine-nucleoside phosphorylase: deoD.
  IDP <=> ITP. ATP + IDP <=> ADP + ITP (R00722, EC 2.7.4.6). Catalysed by nucleoside-diphosphate kinase: GPZ88_00590.
  dAMP <=> dADP. ATP + dAMP <=> ADP + dADP (R01547, EC 2.7.4.3). Catalysed by adenylate kinase: GPZ88_04835.
  Deoxyadenosine => Deoxyinosine. Deoxyadenosine + H2O <=> Deoxyinosine + Ammonia (R02556, EC 3.5.4.4). Catalysed by adenosine deaminase: GPZ88_01300.
  Deoxyadenosine <=> Adenine. Deoxyadenosine + Orthophosphate <=> Adenine + 2-Deoxy-D-ribose 1-phosphate (R02557, EC 2.4.2.1). Catalysed by purine-nucleoside phosphorylase: GPZ88_08105; purine-nucleoside phosphorylase: deoD.

[Modules complete in this genome]
  Adenine ribonucleotide biosynthesis, IMP => ADP,ATP (M00049)
  Guanine ribonucleotide biosynthesis, IMP => GDP,GTP (M00050)
  Pyrimidine ribonucleotide biosynthesis, UMP => UDP/UTP,CDP/CTP (M00052)
  Deoxyribonucleotide biosynthesis, ADP/GDP/CDP/UDP => dATP/dGTP/dCTP/dUTP (M00053)
  Pyrimidine deoxyribonucleotide biosynthesis, UDP => dTTP (M00938)
